One subsystem of EMBL GEMs Helicobacter cinaedi CCUG 18818 ATCC BAA 847, a genome-scale metabolic model of Helicobacter cinaedi CCUG 18818 ATCC BAA 847: 10 reactions and 6 genes.
The model file names no subsystems; reactions are grouped by the subsystem or pathway that their identifiers have in BiGG, VMH, KEGG or MetaCyc, so a group may be only a fragment of its pathway.

1. N-Acetylneuraminate pyruvate-lyase, EC 2.5.1.56
   N-Acetyl-D-mannosamine + H2O + Phosphoenolpyruvate → N-Acetylneuraminate + Phosphate  (cytosol)
   Genes: WP_002956463.1

2. Murein D,D-carboxypeptidase (murein5p3p) (periplasm), EC 3.4.16.4
   H2O + Two linked disacharide pentapeptide and tripeptide murein units (uncrosslinked, middle of chain) → D-Alanine + Two linked disacharide tetrapeptide and tripeptide murein units (uncrosslinked, middle of chain)  (periplasm)

3. Murein polymerizing transglycosylase
   2 Undecaprenyl-diphospho-N-acetylmuramoyl-(N-acetylglucosamine)-L-ala-D-glu-meso-2,6-diaminopimeloyl-D-ala-D-ala [cytosol] → 2 H+ [cytosol] + 2 Undecaprenyl diphosphate [cytosol] + Two linked disacharide pentapeptide murein units (uncrosslinked, middle of chain) [periplasm]
   Genes: WP_002956845.1 or WP_015453291.1 or WP_015453823.1 or (WP_015453291.1 and WP_015453766.1)

4. Murein crosslinking transpeptidase 1A:(A2pm->D-ala) (periplasm)
   Two linked disacharide pentapeptide murein units (uncrosslinked, middle of chain) → D-Alanine + Two disacharide linked murein units, pentapeptide crosslinked tetrapeptide (A2pm->D-ala) (middle of chain)  (periplasm)
   Genes: WP_002955917.1 or WP_015453823.1

5. Murein D,D-carboxypeptidase (murein5px4p) (periplasm), EC 3.4.16.4
   H2O + Two disacharide linked murein units, pentapeptide crosslinked tetrapeptide (A2pm->D-ala) (middle of chain) → D-Alanine + Two disacharide linked murein units, tetrapeptide corsslinked tetrapeptide (A2pm->D-ala) (middle of chain)  (periplasm)

6. Murein crosslinking transpeptidase 1B:(A2pm->A2pm) (periplasm)
   Two linked disacharide pentapeptide murein units (uncrosslinked, middle of chain) → D-Alanyl-D-alanine + Two disacharide linked murein units, pentapeptide corsslinked tripeptide (A2pm->A2pm) (middle of chain)  (periplasm)
   Genes: WP_002955917.1 or WP_015453823.1

7. Murein L,D-carboxypeptidase (murein5px3p) (periplasm), EC 3.4.17.13
   H2O + Two disacharide linked murein units, pentapeptide corsslinked tripeptide (A2pm->A2pm) (middle of chain) → D-Alanyl-D-alanine + Two disacharide linked murein units, tripeptide crosslinked tripeptide (A2pm->A2pm) (middle of chain)  (periplasm)

8. Murein polymerizing transglycosylase 2 (three linked units)
   Undecaprenyl-diphospho-N-acetylmuramoyl-(N-acetylglucosamine)-L-ala-D-glu-meso-2,6-diaminopimeloyl-D-ala-D-ala [cytosol] + Two linked disacharide pentapeptide murein units (uncrosslinked, middle of chain) [periplasm] → H+ [cytosol] + Undecaprenyl diphosphate [cytosol] + Three linked disacharide pentapeptide murein units (uncrosslinked, middle of chain) [periplasm]
   Genes: WP_015453291.1 or WP_015453823.1 or (WP_015453291.1 and WP_015453766.1)

9. Murein crosslinking transpeptidase 1A:(A2pm->D-ala) (periplasm)
   Three linked disacharide pentapeptide murein units (uncrosslinked, middle of chain) → 2 D-Alanine + Three disacharide linked murein units (pentapeptide crosslinked tetrapeptide (A2pm->D-ala) tetrapeptide corsslinked tetrapeptide (A2pm->D-ala)) (middle of chain)  (periplasm)
   Genes: WP_002955917.1 or WP_015453823.1

10. Murein D,D-carboxypeptidase (murein5px4px4p) (periplasm), EC 3.4.16.4
   H2O + Three disacharide linked murein units (pentapeptide crosslinked tetrapeptide (A2pm->D-ala) tetrapeptide corsslinked tetrapeptide (A2pm->D-ala)) (middle of chain) → D-Alanine + Three disacharide linked murein units (tetrapeptide crosslinked tetrapeptide (A2pm->D-ala) & tetrapeptide corsslinked tetrapeptide (A2pm->D-ala)) (middle of chain)  (periplasm)

Genes: WP_002956463.1, WP_002955917.1, WP_015453823.1, WP_002956845.1, WP_015453291.1, WP_015453766.1

Subsystem: Murein Biosynthesis